One subsystem of Lactococcus_lactis_MG1363 (wbryant/incognito), a genome-scale metabolic model of Lactococcus lactis: 7 reactions and 13 genes.

1. L lactate dehydrogenase, EC 1.1.1.27
   L_Lactate + NAD+ ⇌ H + Nicotinamide adenine dinucleotide reduced + Pyruvate  (cytoplasm)
   Genes: llmg_0392 or llmg_1429 or llmg_1120

2. pyruvate carboxylase, EC 6.4.1.1
   ATP + Bicarbonate + Pyruvate → ADP + H + Oxaloacetate + Phosphate  (cytoplasm)
   Genes: llmg_0634

3. pyruvate dehydrogenase, EC 1.2.1, 1.2.1.51, 1.2.4.1
   Coenzyme_A + NAD+ + Pyruvate → Acetyl_CoA + CO2 + Nicotinamide adenine dinucleotide reduced  (cytoplasm)
   Genes: (llmg_0073 and llmg_0074) and llmg_0072 and llmg_0071 Closed in the default model.

4. Formate C acetyltransferase, EC 2.3.1.54
   Coenzyme_A + Pyruvate ⇌ Acetyl_CoA + Formate  (cytoplasm)
   Genes: llmg_0629 and llmg_1997

5. phosphotransacetylase, EC 2.3.1.8
   Acetyl_CoA + Phosphate ⇌ Acetyl_phosphate + Coenzyme_A  (cytoplasm)
   Genes: llmg_0763

6. pyruvate oxidase
   H + O2 + Phosphate + Pyruvate → Acetyl_phosphate + CO2 + Hydrogen_peroxide  (cytoplasm)
   Genes: llmg_2321

7. pyruvate kinase, EC 2.7.1.40
   ADP + H + Phosphoenolpyruvate → ATP + Pyruvate  (cytoplasm)
   Genes: llmg_1119

Subsystem: Pyruvate metabolism